One subsystem of AGORA2 Staphylococcus aureus M0823, a genome-scale metabolic model of Staphylococcus aureus M0823, version 2.01: 3 reactions and 1 gene.

- Water + 1D-myo-inositol 1-phosphate(2-) => myo-inositol + hydrogenphosphate in the cytosol. Myo-Inositol 1-Phosphatase (EC 3.1.3.25), encoded by U3K_RS09340.
- Water + 1D-myo-inositol 3-phosphate(2-) => myo-inositol + hydrogenphosphate in the cytosol. Myo-Inositol 3-Phosphatase (EC 3.1.3.25), encoded by U3K_RS09340.
- Water + 1D-myo-inositol 4-phosphate(2-) => myo-inositol + hydrogenphosphate in the cytosol. Myo-Inositol 4-Phosphatase (EC 3.1.3.25), encoded by U3K_RS09340.

Subsystem: Inositol phosphate metabolism